A KEGG organism pathway
Organism: Lentilactobacillus parabuchneri (Prokaryotes > Bacteria > Bacilli > Lentilactobacillus) (part 3 of 5)
Derived from the reference map by orthology, which does not show that the pathway is active here.

## Reaction sequence 34 (genes listed for only part of it)
7) New starting compound: UDP <=> dUDP. dUDP + Thioredoxin disulfide + H2O <=> Thioredoxin + UDP (R02018, EC 1.17.4.1). Catalysed by ribonucleoside-diphosphate reductase alpha chain: FAM21731_01997; ribonucleoside-diphosphate reductase beta chain: FAM21731_01996.
8) dUDP <=> dUTP. Reaction R02331. No gene is listed for this step.

## Reaction sequence 35 (genes listed for only part of it)
1) D-Galactonate <=> 2-Dehydro-3-deoxy-D-galactonate. D-Galactonate <=> 2-Dehydro-3-deoxy-D-galactonate + H2O (R03033, EC 4.2.1.6). Catalysed by galactonate dehydratase: FAM21731_00921, FAM21731_01569.
2) 2-Dehydro-3-deoxy-D-galactonate <=> 2-Dehydro-3-deoxy-6-phospho-D-galactonate. ATP + 2-Dehydro-3-deoxy-D-galactonate <=> ADP + 2-Dehydro-3-deoxy-6-phospho-D-galactonate (R03387, EC 2.7.1.58). Catalysed by 2-dehydro-3-deoxygalactonokinase: FAM21731_00920.
3) 2-Dehydro-3-deoxy-6-phospho-D-galactonate <=> D-Glyceraldehyde 3-phosphate. Reaction R01064. No gene is listed for this step.
4) D-Glyceraldehyde 3-phosphate <=> 3-Phospho-D-glyceroyl phosphate. Reaction R01061 (FAM21731_01322, FAM21731_02057), as in step 2 of reaction sequence 9.
5) 3-Phospho-D-glyceroyl phosphate <=> 3-Phospho-D-glycerate. Reaction R01512 (FAM21731_02058), as in step 3 of reaction sequence 9.

## Reaction sequence 36 (genes listed for only part of it)
1) UDP <=> dUDP. Reaction R02018 (FAM21731_01997, FAM21731_01996), as in step 7 of reaction sequence 34.
2) dUDP <=> dUTP. Reaction R02331. No gene is listed for this step.
3) dUTP <=> dUMP. dUTP + H2O <=> dUMP + Diphosphate (R02100, EC 3.6.1.23). Catalysed by dUTP diphosphatase: FAM21731_01974.
4) dUMP <=> dTMP. dUMP + 5,10-Methylenetetrahydrofolate <=> Dihydrofolate + dTMP (R02101, EC 2.1.1.45). Catalysed by thymidylate synthase: FAM21731_02414.
5) dTMP <=> dTDP. ATP + dTMP <=> ADP + dTDP (R02094, EC 2.7.4.9). Catalysed by dTMP kinase: FAM21731_02006.
6) dTDP <=> dTTP. Reaction R02093. No gene is listed for this step.

## Reaction sequence 37
1) Chorismate <=> Prephenate (R01715, EC 5.4.99.5). Catalysed by chorismate mutase: FAM21731_01091.
2) Prephenate <=> Phenylpyruvate. Prephenate <=> Phenylpyruvate + H2O + CO2 (R01373, EC 4.2.1.51). Catalysed by prephenate dehydratase: FAM21731_00792.
3) Phenylpyruvate <=> L-Phenylalanine. L-Phenylalanine + 2-Oxoglutarate <=> Phenylpyruvate + L-Glutamate (R00694, EC 2.6.1.9). Catalysed by histidinol-phosphate aminotransferase: FAM21731_00196.

## Reaction sequence 38
1) Chorismate <=> Prephenate. Reaction R01715 (FAM21731_01091), as in step 1 of reaction sequence 37.
2) Prephenate <=> 3-(4-Hydroxyphenyl)pyruvate. Prephenate + NAD+ <=> 3-(4-Hydroxyphenyl)pyruvate + CO2 + NADH + H+ (R01728, EC 1.3.1.12). Catalysed by prephenate dehydrogenase: FAM21731_00739.
3) 3-(4-Hydroxyphenyl)pyruvate <=> L-Tyrosine. L-Tyrosine + 2-Oxoglutarate <=> 3-(4-Hydroxyphenyl)pyruvate + L-Glutamate (R00734, EC 2.6.1.9). Catalysed by histidinol-phosphate aminotransferase: FAM21731_00196.

## Reaction sequence 39 (genes listed for only part of it)
1) IMP <=> N6-(1,2-Dicarboxyethyl)-AMP. GTP + IMP + L-Aspartate <=> GDP + Orthophosphate + N6-(1,2-Dicarboxyethyl)-AMP (R01135, EC 6.3.4.4). Catalysed by adenylosuccinate synthase: FAM21731_00456.
2) N6-(1,2-Dicarboxyethyl)-AMP <=> AMP. N6-(1,2-Dicarboxyethyl)-AMP <=> Fumarate + AMP (R01083, EC 4.3.2.2). Catalysed by adenylosuccinate lyase: FAM21731_00455.
3) AMP <=> ADP. ATP + AMP <=> 2 ADP (R00127, EC 2.7.4.3). Catalysed by adenylate kinase: FAM21731_01725.
4) ADP <=> ATP. Reaction R00331. No gene is listed for this step.

## Reaction sequence 40 (genes listed for only part of it)
1) UMP <=> UDP. ATP + UMP <=> ADP + UDP (R00158, EC 2.7.4.22). Catalysed by uridylate kinase: FAM21731_02492.
2) UDP <=> UTP. Reaction R00156. No gene is listed for this step.
3) UTP <=> CTP. ATP + UTP + Ammonia <=> ADP + Orthophosphate + CTP (R00571, EC 6.3.4.2). Catalysed by CTP synthase: FAM21731_01852. Alternatively: ATP + UTP + L-Glutamine + H2O <=> ADP + Orthophosphate + CTP + L-Glutamate (R00573, EC 6.3.4.2). Catalysed by CTP synthase: FAM21731_01852.
4) CTP <=> CDP. Reaction R00570. No gene is listed for this step.

## Reaction sequence 41 (genes listed for only part of it)
1) L-Aspartate <=> Iminoaspartate. Reaction R00481 or R07410 or R07407. No gene is listed for this step.
2) Iminoaspartate <=> Quinolinate. Reaction R04292. No gene is listed for this step.
3) Quinolinate <=> Nicotinate D-ribonucleotide. Nicotinate D-ribonucleotide + Diphosphate + CO2 <=> Quinolinate + 5-Phospho-alpha-D-ribose 1-diphosphate (R03348, EC 2.4.2.19). Catalysed by nicotinate-nucleotide pyrophosphorylase (carboxylating): FAM21731_00868.
4) Nicotinate D-ribonucleotide <=> Deamino-NAD+. ATP + Nicotinate D-ribonucleotide <=> Diphosphate + Deamino-NAD+ (R03005, EC 2.7.7.18). Catalysed by nicotinate-nucleotide adenylyltransferase: FAM21731_02264.
5) Deamino-NAD+ <=> NAD+. ATP + Deamino-NAD+ + Ammonia <=> AMP + Diphosphate + NAD+ (R00189, EC 6.3.1.5). Catalysed by NAD+ synthase: FAM21731_01954.

## Reaction sequence 42 (genes listed for only part of it)
1) Pyruvate <=> (R)-2-Methylmalate. Reaction R07399. No gene is listed for this step.
2) (R)-2-Methylmalate <=> 2-Methylmaleate. (R)-2-Methylmalate <=> 2-Methylmaleate + H2O (R03896, EC 4.2.1.35). Catalysed by 3-isopropylmalate/(R)-2-methylmalate dehydratase large subunit: FAM21731_01120; 3-isopropylmalate/(R)-2-methylmalate dehydratase small subunit: FAM21731_01121.
3) 2-Methylmaleate <=> D-erythro-3-Methylmalate. 2-Methylmaleate + H2O <=> D-erythro-3-Methylmalate (R03898, EC 4.2.1.35). Catalysed by 3-isopropylmalate/(R)-2-methylmalate dehydratase large subunit: FAM21731_01120; 3-isopropylmalate/(R)-2-methylmalate dehydratase small subunit: FAM21731_01121.
4) D-erythro-3-Methylmalate <=> 2-Oxobutanoate. 2-Oxobutanoate + CO2 + NADH + H+ <=> D-erythro-3-Methylmalate + NAD+ (R00994, EC 1.1.1.85). Catalysed by 3-isopropylmalate dehydrogenase: FAM21731_01119.

## Reaction sequence 43 (genes listed for only part of it)
1) L-Methionine <=> S-Adenosyl-L-methionine. Orthophosphate + Diphosphate + S-Adenosyl-L-methionine <=> ATP + L-Methionine + H2O (R00177, EC 2.5.1.6). Catalysed by S-adenosylmethionine synthetase: FAM21731_02107.
2) S-Adenosyl-L-methionine <=> S-Adenosyl-L-homocysteine. Reaction R10404. No gene is listed for this step.
3) S-Adenosyl-L-homocysteine <=> S-Ribosyl-L-homocysteine. S-Adenosyl-L-homocysteine + H2O <=> S-Ribosyl-L-homocysteine + Adenine (R00194, EC 3.2.2.9). Catalysed by adenosylhomocysteine nucleosidase: FAM21731_00211.
4) S-Ribosyl-L-homocysteine <=> L-Homocysteine. S-Ribosyl-L-homocysteine <=> (S)-4,5-Dihydroxypentane-2,3-dione + L-Homocysteine (R01291, EC 4.4.1.21). Catalysed by S-ribosylhomocysteine lyase: FAM21731_00635.
5) L-Homocysteine <=> L-Cystathionine. Reaction R10305. No gene is listed for this step.
6) L-Cystathionine <=> L-Cysteine. Reaction R01001. No gene is listed for this step.

## Reaction sequence 44 (genes listed for only part of it)
1) 3-Phospho-D-glycerate <=> 3-Phosphonooxypyruvate. 3-Phospho-D-glycerate + NAD+ <=> 3-Phosphonooxypyruvate + NADH + H+ (R01513, EC 1.1.1.95). Catalysed by D-3-phosphoglycerate dehydrogenase / 2-oxoglutarate reductase: FAM21731_00085, FAM21731_00315, FAM21731_00706, FAM21731_00982.
2) 3-Phosphonooxypyruvate <=> O-Phospho-L-serine. O-Phospho-L-serine + 2-Oxoglutarate <=> 3-Phosphonooxypyruvate + L-Glutamate (R04173, EC 2.6.1.52). Catalysed by phosphoserine aminotransferase: FAM21731_00705.
3) O-Phospho-L-serine <=> L-Serine. Reaction R00582. No gene is listed for this step.

## Reaction sequence 45 (genes listed for only part of it)
1) Phosphoenolpyruvate <=> Oxaloacetate. Orthophosphate + Oxaloacetate <=> H2O + Phosphoenolpyruvate + CO2 (R00345, EC 4.1.1.31). Catalysed by phosphoenolpyruvate carboxylase: FAM21731_00072.
2) Oxaloacetate <=> (S)-Malate. Reaction R00343. No gene is listed for this step.
3) (S)-Malate <=> Pyruvate + CO2. Reaction R00216. No gene is listed for this step.
4) Pyruvate <=> Phosphoenolpyruvate. ATP + Pyruvate + Orthophosphate <=> AMP + Phosphoenolpyruvate + Diphosphate (R00206, EC 2.7.9.1). Catalysed by pyruvate, orthophosphate dikinase: FAM21731_01546.

## Reaction sequence 46 (genes listed for only part of it)
1) GMP <=> Guanosine. Reaction R01227. No gene is listed for this step.
2) Guanosine <=> Guanine. Guanosine + Orthophosphate <=> Guanine + alpha-D-Ribose 1-phosphate (R02147, EC 2.4.2.1). Catalysed by purine-nucleoside phosphorylase: FAM21731_01755.
3) Guanine <=> Xanthine. Guanine + H2O <=> Xanthine + Ammonia (R01676, EC 3.5.4.3). Catalysed by guanine deaminase: FAM21731_01509.
4) Xanthine <=> Urate. Reaction R02103 or R02107. No gene is listed for this step.

## Further reactions
- (S)-3-Hydroxyhexadecanoyl-CoA <=> 3-Oxopalmitoyl-CoA. (S)-3-Hydroxyhexadecanoyl-CoA + NAD+ <=> 3-Oxopalmitoyl-CoA + NADH + H+ (R04737, EC 1.1.1.35). Catalysed by 3-hydroxyacyl-CoA dehydrogenase: FAM21731_00990, FAM21731_01107, FAM21731_01947.
- (S)-3-Hydroxytetradecanoyl-CoA <=> 3-Oxotetradecanoyl-CoA. (S)-3-Hydroxytetradecanoyl-CoA + NAD+ <=> 3-Oxotetradecanoyl-CoA + NADH (R04739, EC 1.1.1.35). Catalysed by 3-hydroxyacyl-CoA dehydrogenase: FAM21731_00990, FAM21731_01107, FAM21731_01947.
- (S)-3-Hydroxydodecanoyl-CoA <=> 3-Oxododecanoyl-CoA. (S)-3-Hydroxydodecanoyl-CoA + NAD+ <=> 3-Oxododecanoyl-CoA + NADH + H+ (R04741, EC 1.1.1.35). Catalysed by 3-hydroxyacyl-CoA dehydrogenase: FAM21731_00990, FAM21731_01107, FAM21731_01947.
- (S)-Hydroxydecanoyl-CoA <=> 3-Oxodecanoyl-CoA. (S)-Hydroxydecanoyl-CoA + NAD+ <=> 3-Oxodecanoyl-CoA + NADH + H+ (R04743, EC 1.1.1.35). Catalysed by 3-hydroxyacyl-CoA dehydrogenase: FAM21731_00990, FAM21731_01107, FAM21731_01947.
- (S)-3-Hydroxyoctanoyl-CoA <=> 3-Oxooctanoyl-CoA. (S)-3-Hydroxyoctanoyl-CoA + NAD+ <=> 3-Oxooctanoyl-CoA + NADH + H+ (R04745, EC 1.1.1.35). Catalysed by 3-hydroxyacyl-CoA dehydrogenase: FAM21731_00990, FAM21731_01107, FAM21731_01947.
- (S)-Hydroxyhexanoyl-CoA <=> 3-Oxohexanoyl-CoA. (S)-Hydroxyhexanoyl-CoA + NAD+ <=> 3-Oxohexanoyl-CoA + NADH + H+ (R04748, EC 1.1.1.35). Catalysed by 3-hydroxyacyl-CoA dehydrogenase: FAM21731_00990, FAM21731_01107, FAM21731_01947.
- 3-Oxohexanoyl-CoA <=> Butanoyl-CoA + Acetyl-CoA. Acetyl-CoA + Butanoyl-CoA <=> CoA + 3-Oxohexanoyl-CoA (R01177, EC 2.3.1.9). Catalysed by acetyl-CoA C-acetyltransferase: FAM21731_01216.
- (S)-3-Hydroxybutanoyl-CoA <=> Acetoacetyl-CoA. (S)-3-Hydroxybutanoyl-CoA + NAD+ <=> Acetoacetyl-CoA + NADH + H+ (R01975, EC 1.1.1.35). Catalysed by 3-hydroxyacyl-CoA dehydrogenase: FAM21731_00990, FAM21731_01107, FAM21731_01947.
- Fumarate <=> (S)-Malate. (S)-Malate <=> Fumarate + H2O (R01082, EC 4.2.1.2). Catalysed by fumarate hydratase, class II: FAM21731_01126.
- 2-Hydroxymuconate <=> gamma-Oxalocrotonate (R03966, EC 5.3.2.6). Catalysed by 4-oxalocrotonate tautomerase: FAM21731_02402.
- Acetaldehyde <=> Acetyl-CoA. Acetaldehyde + CoA + NAD+ <=> Acetyl-CoA + NADH + H+ (R00228, EC 1.2.1.10). Catalysed by acetaldehyde dehydrogenase / alcohol dehydrogenase: FAM21731_01252.
- 2-Hydroxy-5-methyl-cis,cis-muconate <=> 2-Oxo-5-methyl-cis-muconate (R05389, EC 5.3.2.6). Catalysed by 4-oxalocrotonate tautomerase: FAM21731_02402.
- 2-Oxoglutarate <=> L-Glutamate. L-Glutamate + NADP+ + H2O <=> 2-Oxoglutarate + Ammonia + NADPH + H+ (R00248, EC 1.4.1.13, 1.4.1.4). Catalysed by glutamate dehydrogenase (NADP+): FAM21731_00801; glutamate synthase (NADPH) large chain: FAM21731_00831; glutamate synthase (NADPH) small chain: FAM21731_00832.
- 5'-Methylthioadenosine <=> 5-Methylthio-D-ribose. 5'-Methylthioadenosine + H2O <=> Adenine + 5-Methylthio-D-ribose (R01401, EC 3.2.2.9). Catalysed by adenosylhomocysteine nucleosidase: FAM21731_00211.
- Pyruvate <=> (S)-2-Acetolactate. (S)-2-Acetolactate + CO2 <=> 2 Pyruvate (R00226, EC 2.2.1.6). Catalysed by acetolactate synthase I/II/III large subunit: FAM21731_00978.
- 3-Methyl-2-oxobutanoic acid <=> L-Valine. L-Valine + 2-Oxoglutarate <=> 3-Methyl-2-oxobutanoic acid + L-Glutamate (R01214, EC 2.6.1.42). Catalysed by branched-chain amino acid aminotransferase: FAM21731_00207, FAM21731_00208.
- 2-Oxobutanoate <=> (S)-2-Aceto-2-hydroxybutanoate. Pyruvate + 2-Oxobutanoate <=> (S)-2-Aceto-2-hydroxybutanoate + CO2 (R08648, EC 2.2.1.6). Catalysed by acetolactate synthase I/II/III large subunit: FAM21731_00978.
- (S)-3-Methyl-2-oxopentanoic acid <=> L-Isoleucine. L-Isoleucine + 2-Oxoglutarate <=> (S)-3-Methyl-2-oxopentanoic acid + L-Glutamate (R02199, EC 2.6.1.42). Catalysed by branched-chain amino acid aminotransferase: FAM21731_00207, FAM21731_00208.
- 5-Oxopentanoate <=> Glutarate. 5-Oxopentanoate + NAD+ + H2O <=> Glutarate + NADH + H+ (R02401, EC 1.2.1.20). Catalysed by succinate-semialdehyde dehydrogenase / glutarate-semialdehyde dehydrogenase: FAM21731_00610.
- L-2-Aminoadipate <=> 2-Oxoadipate. L-2-Aminoadipate + 2-Oxoglutarate <=> 2-Oxoadipate + L-Glutamate (R01939, EC 2.6.1.39). Catalysed by 2-aminoadipate transaminase: FAM21731_01104.
- Hydroxypyruvate <=> D-Glycerate. D-Glycerate + NAD+ <=> Hydroxypyruvate + NADH + H+ (R01388, EC 1.1.1.29). Catalysed by glycerate dehydrogenase: FAM21731_02703.
- D-Glycerate <=> 2-Phospho-D-glycerate. D-Glycerate + ATP <=> 2-Phospho-D-glycerate + ADP (R08572, EC 2.7.1.165). Catalysed by glycerate 2-kinase: FAM21731_01032.
- L-Glutamate <=> L-Glutamyl-tRNA(Glu). tRNA(Glu) + L-Glutamate + ATP <=> L-Glutamyl-tRNA(Glu) + Diphosphate + AMP (R05578, EC 6.1.1.24). Catalysed by nondiscriminating glutamyl-tRNA synthetase: FAM21731_01977.
- Protoporphyrin <=> Heme. Protoporphyrin + Fe2+ <=> Heme + 2 H+ (R00310, EC 4.98.1.1). Catalysed by protoporphyrin/coproporphyrin ferrochelatase: FAM21731_00843.
- 2-Phosphoglycolate <=> Glycolate. 2-Phosphoglycolate + H2O <=> Glycolate + Orthophosphate (R01334, EC 3.1.3.18). Catalysed by phosphoglycolate phosphatase: FAM21731_00495, FAM21731_00584.
- Glyoxylate + L-Glutamate <=> 2-Oxoglutarate + Glycine. Glycine + 2-Oxoglutarate <=> Glyoxylate + L-Glutamate (R00372, EC 2.6.1.-). Catalysed by 2-aminoadipate transaminase: FAM21731_01104.
- Glyoxylate <=> Glycine. L-Alanine + Glyoxylate <=> Pyruvate + Glycine (R00369, EC 2.6.1.-). Catalysed by 2-aminoadipate transaminase: FAM21731_01104.
- Glycine <=> Ammonia. Glycine + Tetrahydrofolate + NAD+ <=> 5,10-Methylenetetrahydrofolate + Ammonia + CO2 + NADH + H+ (R01221, EC 1.4.1.27). Catalysed by dihydrolipoyl dehydrogenase: FAM21731_00177; glycine cleavage system H protein: FAM21731_01342.
- Uridine <=> alpha-D-Ribose 1-phosphate. Uridine + Orthophosphate <=> Uracil + alpha-D-Ribose 1-phosphate (R01876, EC 2.4.2.2). Catalysed by pyrimidine-nucleoside phosphorylase: FAM21731_01757.
- 2-Methoxy-6-all-trans-polyprenyl-1,4-benzoquinol <=> 5-Methoxy-2-methyl-3-(all-trans-polyprenyl)benzene-1,4-diol. S-Adenosyl-L-methionine + 2-Methoxy-6-all-trans-polyprenyl-1,4-benzoquinol <=> S-Adenosyl-L-homocysteine + 5-Methoxy-2-methyl-3-(all-trans-polyprenyl)benzene-1,4-diol (R09737, EC 2.1.1.201). Catalysed by demethylmenaquinone methyltransferase / 2-methoxy-6-polyprenyl-1,4-benzoquinol methylase: FAM21731_00695.
- beta-D-Glucuronoside <=> D-Glucuronate. H2O + beta-D-Glucuronoside <=> D-Glucuronate + Alcohol (R01478, EC 3.2.1.31). Catalysed by beta-glucuronidase: FAM21731_00776, FAM21731_01578.
- D-Xylulose <=> D-Xylulose 5-phosphate. ATP + D-Xylulose <=> ADP + D-Xylulose 5-phosphate (R01639, EC 2.7.1.17). Catalysed by xylulokinase: FAM21731_00578.
- Cob(II)yrinate a,c diamide <=> Adenosyl cobyrinate a,c diamide. 2 ATP + 2 Cob(II)yrinate a,c diamide + [Reduced NADPH---hemoprotein reductase] <=> 2 Triphosphate + 2 Adenosyl cobyrinate a,c diamide + [Oxidized NADPH---hemoprotein reductase] (R12184, EC 2.5.1.17). Catalysed by cob(I)alamin adenosyltransferase: FAM21731_01129.
- 4-Methylbenzyl alcohol <=> p-Tolualdehyde. 4-Methylbenzyl alcohol + NAD+ <=> p-Tolualdehyde + NADH + H+ (R05282, EC 1.1.1.90). Catalysed by aryl-alcohol dehydrogenase: FAM21731_00084, FAM21731_01518.
- 2-Methylbenzyl alcohol <=> 2-Methylbenzaldehyde. 2-Methylbenzyl alcohol + NAD+ <=> 2-Methylbenzaldehyde + NADH + H+ (R05348, EC 1.1.1.90). Catalysed by aryl-alcohol dehydrogenase: FAM21731_00084, FAM21731_01518.
- 3-Methylbenzyl alcohol <=> 3-Methylbenzaldehyde. 3-Methylbenzyl alcohol + NAD+ <=> 3-Methylbenzaldehyde + NADH + H+ (R05347, EC 1.1.1.90). Catalysed by aryl-alcohol dehydrogenase: FAM21731_00084, FAM21731_01518.
- (GlcA)2 (GlcNAc)1 (S)1 <=> (GlcA)1 (GlcNAc)1 (S)1. G13040 + H2O <=> G09660 + D-Glucuronate (R07818, EC 3.2.1.31). Catalysed by beta-glucuronidase: FAM21731_00776, FAM21731_01578.
- (3S)-3-Hydroxyadipyl-CoA <=> 3-Oxoadipyl-CoA. (3S)-3-Hydroxyadipyl-CoA + NAD+ <=> 3-Oxoadipyl-CoA + NADH + H+ (R06941, EC 1.1.1.35). Catalysed by 3-hydroxyacyl-CoA dehydrogenase: FAM21731_00990, FAM21731_01107, FAM21731_01947.
- Coproporphyrin III <=> Fe-coproporphyrin III. Fe-coproporphyrin III + 2 H+ <=> Coproporphyrin III + Fe2+ (R11329, EC 4.99.1.9). Catalysed by protoporphyrin/coproporphyrin ferrochelatase: FAM21731_00843.
- L-Leucine <=> 4-Methyl-2-oxopentanoate. L-Leucine + 2-Oxoglutarate <=> 4-Methyl-2-oxopentanoate + L-Glutamate (R01090, EC 2.6.1.42). Catalysed by branched-chain amino acid aminotransferase: FAM21731_00207, FAM21731_00208.
- Enzyme N6-(dihydrolipoyl)lysine <=> Enzyme N6-(lipoyl)lysine. Enzyme N6-(dihydrolipoyl)lysine + NAD+ <=> Enzyme N6-(lipoyl)lysine + NADH + H+ (R07618, EC 1.8.1.4). Catalysed by dihydrolipoyl dehydrogenase: FAM21731_00177.
- 4-(Cytidine 5'-diphospho)-2-C-methyl-D-erythritol <=> 2-Phospho-4-(cytidine 5'-diphospho)-2-C-methyl-D-erythritol. 4-(Cytidine 5'-diphospho)-2-C-methyl-D-erythritol + ATP <=> 2-Phospho-4-(cytidine 5'-diphospho)-2-C-methyl-D-erythritol + ADP (R05634, EC 2.7.1.148). Catalysed by 4-diphosphocytidyl-2-C-methyl-D-erythritol kinase: FAM21731_01840.
- Anthraniloyl-CoA <=> 2-Methylquinolin-4-ol. Anthraniloyl-CoA + 2 Malonyl-CoA <=> 2-Methylquinolin-4-ol + 3 CO2 + 3 CoA (R12049, EC 2.3.1.-). Catalysed by acyl carrier protein: FAM21731_01761, FAM21731_02338.
- Indoleglycerol phosphate <=> Indole. Indoleglycerol phosphate <=> Indole + D-Glyceraldehyde 3-phosphate (R02340, EC 4.2.1.20). Catalysed by tryptophan synthase alpha chain: FAM21731_01187; tryptophan synthase beta chain: FAM21731_01188.
- 2-Dehydropantoate <=> (R)-Pantoate. (R)-Pantoate + NADP+ <=> 2-Dehydropantoate + NADPH + H+ (R02472, EC 1.1.1.169). Catalysed by 2-dehydropantoate 2-reductase: FAM21731_00405, FAM21731_00793, FAM21731_01103, FAM21731_01346.
- 5,10-Methylenetetrahydrofolate <=> 5-Methyltetrahydrofolate. 5-Methyltetrahydrofolate + NAD+ <=> 5,10-Methylenetetrahydrofolate + NADH + H+ (R07168, EC 1.5.1.54). Catalysed by methylenetetrahydrofolate reductase (NADH): FAM21731_00637.
- 2-Oxo-3-hydroxy-4-phosphobutanoate <=> O-Phospho-4-hydroxy-L-threonine. O-Phospho-4-hydroxy-L-threonine + 2-Oxoglutarate <=> 2-Oxo-3-hydroxy-4-phosphobutanoate + L-Glutamate (R05085, EC 2.6.1.52). Catalysed by phosphoserine aminotransferase: FAM21731_00705.
- Inosine <=> Hypoxanthine. Inosine + Orthophosphate <=> Hypoxanthine + alpha-D-Ribose 1-phosphate (R01863, EC 2.4.2.1). Catalysed by purine-nucleoside phosphorylase: FAM21731_01755.
- Thiamin monophosphate <=> Thiamine. Thiamin monophosphate + H2O <=> Thiamine + Orthophosphate (R02135, EC 3.1.3.100). Catalysed by ribosome biogenesis GTPase / thiamine phosphate phosphatase: FAM21731_02330.
- Thiamine <=> Thiamin diphosphate. ATP + Thiamine <=> AMP + Thiamin diphosphate (R00619, EC 2.7.6.2). Catalysed by thiamine pyrophosphokinase: FAM21731_02332.
- (S)-Allantoin <=> Allantoate. (S)-Allantoin + H2O <=> Allantoate (R02425, EC 3.5.2.5). Catalysed by allantoinase: FAM21731_01338.
- (Gal)1 (GlcNAc)2 (S)1 <=> (Gal)1 (GlcNAc)1 (S)1. G13074 + H2O <=> G01391 + N-Acetyl-D-glucosamine (R07809, EC 3.2.1.52). Catalysed by hexosaminidase: FAM21731_00811.
- (Gal)1 (GlcNAc)2 (S)2 <=> (Gal)1 (GlcNAc)1 (S)1. G13073 + H2O <=> G01391 + N-Acetyl-D-glucosamine 6-sulfate (R07810, EC 3.2.1.52). Catalysed by hexosaminidase: FAM21731_00811.
- Ammonia <=> L-Glutamine. ATP + L-Glutamate + Ammonia <=> ADP + Orthophosphate + L-Glutamine (R00253, EC 6.3.1.2). Catalysed by glutamine synthetase: FAM21731_02299.
- O-Phospho-L-homoserine <=> L-Threonine. O-Phospho-L-homoserine + H2O <=> L-Threonine + Orthophosphate (R01466, EC 4.2.3.1). Catalysed by threonine synthase: FAM21731_01093.
- L-Ribulose 5-phosphate <=> D-Xylulose 5-phosphate (R05850, EC 5.1.3.4). Catalysed by L-ribulose-5-phosphate 4-epimerase: FAM21731_00527.
- D-Galacturonate <=> D-Tagaturonate (R01983, EC 5.3.1.12). Catalysed by glucuronate isomerase: FAM21731_00971, FAM21731_01300.
- dTDP-glucose <=> dTDP-4-oxo-6-deoxy-D-glucose. dTDP-glucose <=> dTDP-4-oxo-6-deoxy-D-glucose + H2O (R06513, EC 4.2.1.46). Catalysed by dTDP-glucose 4,6-dehydratase: FAM21731_00281.
- L-Glutamate + L-Cysteine <=> gamma-L-Glutamyl-L-cysteine. ATP + L-Glutamate + L-Cysteine <=> ADP + Orthophosphate + gamma-L-Glutamyl-L-cysteine (R00894, EC 6.3.2.2). Catalysed by glutamate---cysteine ligase: FAM21731_00242, FAM21731_00763, FAM21731_00766, FAM21731_00768.
- Decaprenol phosphate + UDP-N-acetyl-D-glucosamine <=> GlcNAc-pyrophosphoryldecaprenol. UDP-N-acetyl-D-glucosamine + Decaprenol phosphate <=> UMP + GlcNAc-pyrophosphoryldecaprenol (R12075, EC 2.7.8.35). Catalysed by UDP-GlcNAc:undecaprenyl-phosphate/decaprenyl-phosphate GlcNAc-1-phosphate transferase: FAM21731_02021.
- 1D-myo-Inositol 3-phosphate <=> myo-Inositol. 1D-myo-Inositol 3-phosphate + H2O <=> myo-Inositol + Orthophosphate (R01187, EC 3.1.3.25). Catalysed by myo-inositol-1(or 4)-monophosphatase: FAM21731_00175.
- Dihydrolipoylprotein <=> Lipoylprotein. Dihydrolipoylprotein + NAD+ <=> Lipoylprotein + NADH + H+ (R03815, EC 1.8.1.4). Catalysed by dihydrolipoyl dehydrogenase: FAM21731_00177.
- 1-Acyl-sn-glycerol 3-phosphate <=> Phosphatidate. Phosphatidate + CoA <=> 1-Acyl-sn-glycerol 3-phosphate + Acyl-CoA (R02241, EC 2.3.1.51). Catalysed by 1-acyl-sn-glycerol-3-phosphate acyltransferase: FAM21731_02499.
- (S)-1-Pyrroline-5-carboxylate <=> L-Proline. L-Proline + NAD+ <=> (S)-1-Pyrroline-5-carboxylate + NADH + H+ (R01248, EC 1.5.1.2). Catalysed by pyrroline-5-carboxylate reductase: FAM21731_01948.
- Succinate semialdehyde <=> Succinate. Succinate semialdehyde + NAD+ + H2O <=> Succinate + NADH + H+ (R00713, EC 1.2.1.16). Catalysed by succinate-semialdehyde dehydrogenase / glutarate-semialdehyde dehydrogenase: FAM21731_00610.
- Succinate semialdehyde <=> Succinate. Succinate semialdehyde + NADP+ + H2O <=> Succinate + NADPH + H+ (R00714, EC 1.2.1.16, 1.2.1.79). Catalysed by succinate-semialdehyde dehydrogenase / glutarate-semialdehyde dehydrogenase: FAM21731_00610.
- Benzyl alcohol <=> Benzaldehyde. Benzyl alcohol + NAD+ <=> Benzaldehyde + NADH + H+ (R01763, EC 1.1.1.90). Catalysed by aryl-alcohol dehydrogenase: FAM21731_00084, FAM21731_01518.
- Phosphatidate <=> CDP-diacylglycerol. CTP + Phosphatidate <=> Diphosphate + CDP-diacylglycerol (R01799, EC 2.7.7.41). Catalysed by phosphatidate cytidylyltransferase: FAM21731_02488.
- Dihydrolipoylprotein <=> Enzyme N6-(dihydrolipoyl)lysine. Dihydrolipoylprotein + Lipoyl-carrier protein E2 <=> Glycine cleavage system H + Enzyme N6-(dihydrolipoyl)lysine (R12432, EC 2.3.1.204). Catalysed by lipoyl-[GcvH]:protein N-lipoyltransferase: FAM21731_01849.
- L-Arogenate <=> L-Phenylalanine. L-Arogenate <=> L-Phenylalanine + H2O + CO2 (R00691, EC 4.2.1.51). Catalysed by prephenate dehydratase: FAM21731_00792.
- D-Glucose 1-phosphate <=> D-Glucose 6-phosphate (R08639, EC 5.4.2.2). Catalysed by phosphoglucomutase: FAM21731_01332.
- UDP-N-acetyl-alpha-D-glucosamine <=> UDP-N-acetyl-D-mannosamine (R00420, EC 5.1.3.14). Catalysed by UDP-N-acetylglucosamine 2-epimerase (non-hydrolysing): FAM21731_01787.
- D-Ribose 5-phosphate <=> 5-Phospho-alpha-D-ribose 1-diphosphate. ATP + D-Ribose 5-phosphate <=> AMP + 5-Phospho-alpha-D-ribose 1-diphosphate (R01049, EC 2.7.6.1). Catalysed by ribose-phosphate pyrophosphokinase: FAM21731_00191, FAM21731_01845.
- 2-Oxoadipate <=> Glutaryl-CoA. 2-Oxoadipate + CoA + NAD+ <=> Glutaryl-CoA + CO2 + NADH + H+ (R01933, EC 1.2.1.-). Catalysed by dihydrolipoyl dehydrogenase: FAM21731_00177.
- Malonyl-[acyl-carrier protein] + Hexadecanoyl-[acp] <=> 3-Oxostearoyl-[acp]. Hexadecanoyl-[acp] + Malonyl-[acyl-carrier protein] <=> 3-Oxostearoyl-[acp] + Acyl-carrier protein + CO2 (R07762, EC 2.3.1.179). Catalysed by 3-oxoacyl-[acyl-carrier-protein] synthase II: FAM21731_01764.
- 3-Oxostearoyl-[acp] <=> (3R)-3-Hydroxyoctadecanoyl-[acyl-carrier protein]. 3-Oxostearoyl-[acp] + NADPH + H+ <=> (3R)-3-Hydroxyoctadecanoyl-[acyl-carrier protein] + NADP+ (R07763, EC 1.1.1.100). Catalysed by 3-oxoacyl-[acyl-carrier protein] reductase: FAM21731_01763.
- (3R)-3-Hydroxyoctadecanoyl-[acyl-carrier protein] <=> (2E)-Octadecenoyl-[acp]. (3R)-3-Hydroxyoctadecanoyl-[acyl-carrier protein] <=> (2E)-Octadecenoyl-[acp] + H2O (R07764, EC 2.3.1.-, 4.2.1.-). Catalysed by 3-hydroxyacyl-[acyl-carrier-protein] dehydratase: FAM21731_01758, FAM21731_01766.
- (2E)-Octadecenoyl-[acp] <=> Octadecanoyl-[acyl-carrier protein]. (2E)-Octadecenoyl-[acp] + NADH + H+ <=> Octadecanoyl-[acyl-carrier protein] + NAD+ (R07765, EC 1.3.1.9). Catalysed by enoyl-[acyl-carrier protein] reductase I: FAM21731_01770.
- Octanoic acid <=> [Lipoyl-carrier protein E2]-N6-octanoyl-L-lysine. ATP + Octanoic acid + Lipoyl-carrier protein E2 <=> [Lipoyl-carrier protein E2]-N6-octanoyl-L-lysine + AMP + Diphosphate (R12429, EC 6.3.1.20). Catalysed by lipoate---protein ligase: FAM21731_00542, FAM21731_00544, FAM21731_00687, FAM21731_00959, FAM21731_01268, FAM21731_01343, FAM21731_01568.
- Retinol <=> Retinal. Retinol + NAD+ <=> Retinal + NADH + H+ (R02124, EC 1.1.1.1). Catalysed by alcohol dehydrogenase, propanol-preferring: FAM21731_02052, FAM21731_02271.
- CoA <=> Acyl-carrier protein. CoA + Apo-[acyl-carrier protein] <=> Adenosine 3',5'-bisphosphate + Acyl-carrier protein (R01625, EC 2.7.8.7). Catalysed by holo-[acyl-carrier protein] synthase: FAM21731_01861.
- Propanoyl-CoA <=> Propanoyl phosphate. Propanoyl-CoA + Orthophosphate <=> Propanoyl phosphate + CoA (R00921, EC 2.3.1.8). Catalysed by phosphate acetyltransferase: FAM21731_02069.
- Fumarate <=> L-Aspartate. L-Aspartate <=> Fumarate + Ammonia (R00490, EC 4.3.1.1). Catalysed by aspartate ammonia-lyase: FAM21731_00092.
- L-Glutamate <=> L-Glutamine. L-Glutamine + H2O <=> L-Glutamate + Ammonia (R00256, EC 3.5.1.2, 6.3.5.5). Catalysed by carbamoyl-phosphate synthase large subunit: FAM21731_00712, FAM21731_02374; carbamoyl-phosphate synthase small subunit: FAM21731_00711, FAM21731_02375; phosphoribosylformylglycinamidine synthase subunit PurQ / glutaminase: FAM21731_00593.
- 2-Oxoglutaramate <=> 2-Oxoglutarate. 2-Oxoglutaramate + H2O <=> 2-Oxoglutarate + Ammonia (R00269, EC 3.5.1.3). Catalysed by omega-amidase: FAM21731_01195.
- L-Glutamate <=> D-Glutamate (R00260, EC 5.1.1.3). Catalysed by glutamate racemase: FAM21731_02530.
- 2-Oxoglutarate <=> L-Glutamate. 2 L-Glutamate + NADP+ <=> L-Glutamine + 2-Oxoglutarate + NADPH + H+ (R00114, EC 1.4.1.13). Catalysed by glutamate synthase (NADPH) large chain: FAM21731_00831; glutamate synthase (NADPH) small chain: FAM21731_00832.
- Glycolaldehyde <=> Glycolate. Glycolaldehyde + NAD+ + H2O <=> Glycolate + NADH + H+ (R01333, EC 1.2.1.21). Catalysed by lactaldehyde dehydrogenase / glycolaldehyde dehydrogenase: FAM21731_00083.
- Pyridoxine <=> Pyridoxine phosphate. ATP + Pyridoxine <=> ADP + Pyridoxine phosphate (R01909, EC 2.7.1.35). Catalysed by pyridoxine kinase: FAM21731_01146.
- Ammonia <=> Carbamoyl phosphate. ATP + Ammonia + HCO3- <=> ADP + Carbamoyl phosphate + H2O (R00150, EC 2.7.2.2). Catalysed by carbamate kinase: FAM21731_00499.
- L-Aspartate <=> D-Aspartate (R00491, EC 5.1.1.13). Catalysed by aspartate racemase: FAM21731_02226.
- Methylglyoxal <=> Pyruvate. Methylglyoxal + NAD+ + H2O <=> Pyruvate + NADH + H+ (R00203, EC 1.2.1.22). Catalysed by lactaldehyde dehydrogenase / glycolaldehyde dehydrogenase: FAM21731_00083.
- Pyruvate <=> Acetyl phosphate. Pyruvate + Orthophosphate + Oxygen <=> Acetyl phosphate + Hydrogen peroxide + CO2 (R00207, EC 1.2.3.3). Catalysed by pyruvate oxidase: FAM21731_00057, FAM21731_00790, FAM21731_02667.
- Acetyl phosphate <=> Acetate. Acetyl phosphate + H2O <=> Acetate + Orthophosphate (R00317, EC 3.6.1.7). Catalysed by acylphosphatase: FAM21731_02276.
- Pyruvate <=> Acetyl-CoA. Pyruvate + CoA + NAD+ <=> Acetyl-CoA + CO2 + NADH + H+ (R00209, EC 1.2.1.104). Catalysed by pyruvate dehydrogenase E1 component subunit alpha: FAM21731_00180; pyruvate dehydrogenase E1 component subunit beta: FAM21731_00179; dihydrolipoyl dehydrogenase: FAM21731_00177; pyruvate dehydrogenase E2 component (dihydrolipoyllysine-residue acetyltransferase): FAM21731_00178.
- Pyruvate <=> (S)-Lactate. (S)-Lactate + NAD+ <=> Pyruvate + NADH + H+ (R00703, EC 1.1.1.27). Catalysed by L-lactate dehydrogenase: FAM21731_00698, FAM21731_00701, FAM21731_01866.
- Pyruvate <=> (R)-Lactate. (R)-Lactate + NAD+ <=> Pyruvate + NADH + H+ (R00704, EC 1.1.1.28). Catalysed by D-lactate dehydrogenase: FAM21731_00693, FAM21731_01128, FAM21731_01995, FAM21731_02496.
- Pyruvate <=> L-Cysteine. L-Cysteine + H2O <=> Hydrogen sulfide + Pyruvate + Ammonia (R00782, EC 4.4.1.13). Catalysed by cysteine-S-conjugate beta-lyase: FAM21731_01211; cysteine-S-conjugate beta-lyase: FAM21731_00307.
- L-Cystine <=> Thiocysteine. L-Cystine + H2O <=> Pyruvate + Ammonia + Thiocysteine (R02408, EC 4.4.1.13). Catalysed by cysteine-S-conjugate beta-lyase: FAM21731_01211; cysteine-S-conjugate beta-lyase: FAM21731_00307.

Name of this pathway: Metabolic pathways - Lentilactobacillus parabuchneri
KEGG pathway lpar01100
